One subsystem of Lactobacillus plantarum strain RI-203 (Tjmoutinho/Lactobacillus), a genome-scale metabolic model of Lactiplantibacillus plantarum: 8 reactions and 6 genes.
The model file names no subsystems; reactions are grouped by the subsystem or pathway that their identifiers have in BiGG, VMH, KEGG or MetaCyc, so a group may be only a fragment of its pathway.

reaction | equation | compartment | EC | gene rule | PMID
D-ribulose 5-phosphate formate-lyase (L-3,4-dihydroxybutan-2-one 4-phosphate-forming) | D-Ribulose5-phosphate -> Formate + H+ + 3-4-dihydroxy-2-butanone4-phosphate | cytosol | 4.1.99.12 | 1590_._623_._peg_._2838 and 1590_._623_._peg_._2838 | -
5-amino-6-(D-ribitylamino)uracil butanedionetransferase | 4--1-D-Ribitylamino-5-aminouracil + 3-4-dihydroxy-2-butanone4-phosphate <-> 2 H2O + Phosphate + H+ + 6-7-Dimethyl-8--1-D-ribityllumazine | cytosol | 2.5.1.78 | 1590_._623_._peg_._2837 | -
6,7-Dimethyl-8-(1-D-ribityl)lumazine:6,7-dimethyl-8-(1-D-ribityl)lumazine 2,3-butanediyltransferase | H+ + 2 6-7-Dimethyl-8--1-D-ribityllumazine -> Riboflavin + 4--1-D-Ribitylamino-5-aminouracil | cytosol | 2.5.1.9 | 1590_._623_._peg_._2839 | -
ATP:riboflavin 5'-phosphotransferase | ATP + Riboflavin <-> ADP + FMN + H+ | cytosol | 2.7.1.26 | (1590_._623_._peg_._1047 or 1590_._623_._peg_._217) and (1590_._623_._peg_._1047 or 1590_._623_._peg_._217) | -
ATP:FMN adenylyltransferase | ATP + FMN -> PPi + FAD | cytosol | 2.7.7.2 | (1590_._623_._peg_._1047 or 1590_._623_._peg_._217) and (1590_._623_._peg_._1047 or 1590_._623_._peg_._217) | -
GTP 7,8-8,9-dihydrolase (diphosphate-forming) | 3 H2O + GTP -> PPi + Formate + 3 H+ + 2,5-Diamino-6-(5'-phosphoribosylamino)-4-pyrimidineone | cytosol | 3.5.4.25 | 1590_._623_._peg_._2838 | -
2,5-Diamino-6-hydroxy-4-(5-phosphoribosylamino)-pyrimidine 2-aminohydrolase | H2O + H+ + 2,5-Diamino-6-(5'-phosphoribosylamino)-4-pyrimidineone -> NH3 + 5-Amino-6--5-phosphoribosylaminouracil | cytosol | 3.5.4.26 | 1590_._623_._peg_._2840 and 1590_._623_._peg_._2840 | -
5-amino-6-(5-phosphoribitylamino)uracil:NADP+ 1'-oxidoreductase | NADP + 5-Amino-6--5-phosphoribitylaminouracil <-> NADPH + H+ + 5-Amino-6--5-phosphoribosylaminouracil | cytosol | 1.1.1.193 | 1590_._623_._peg_._2840 or 1590_._623_._peg_._2840 | -

Genes: 1590_._623_._peg_._2838, 1590_._623_._peg_._1047, 1590_._623_._peg_._217, 1590_._623_._peg_._2837, 1590_._623_._peg_._2839, 1590_._623_._peg_._2840

Subsystem: Riboflavin metabolism